2702.149 (emmamglass/bacterialvaginosis_interactions): Purine metabolism
Organism: Gardnerella vaginalis
61 reactions and 55 genes.
The model file names no subsystems; reactions are grouped by the subsystem or pathway that their identifiers have in BiGG, VMH, KEGG or MetaCyc, so a group may be only a fragment of its pathway.
The model names genes by KEGG entries, such as syf:Synpcc7942_2454. These are probably homologs, not this organism's own genes.

- 5-Amino-4-imidazolecarboxyamide + PRPP -> AICAR + PPi + H+ in the cytosol. 1-(5'-Phosphoribosyl)-5-Amino-4-Imidazolecarboxamide:Pyrophosphate Phosphoribosyltransferase (EC 2.4.2.7), encoded by syf:Synpcc7942_2454 or gvg:HMPREF0421_20854.
- SAICAR <-> Fumarate + AICAR in the cytosol. 6-N-(1,2-Dicarboxyethyl)Amp Amp-Lyase (EC 4.3.2.2), encoded by gvh:HMPREF9231_0908.
- Adenylosuccinate <-> AMP + Fumarate in the cytosol. 6-N-(1,2-dicarboxyethyl)AMP AMP-lyase (EC 4.3.2.2), encoded by gvh:HMPREF9231_0908.
- 10-Formyltetrahydrofolate + AICAR <-> FAICAR + Tetrahydrofolate in the cytosol. 10-Formyltetrahydrofolate:5'-phosphoribosyl-5-amino-4- (EC 2.1.2.3), encoded by gvh:HMPREF9231_0718.
- 10-Formyltetrahydrofolate + GAR <-> H+ + Tetrahydrofolate + N-Formyl-GAR in the cytosol. Phosphoribosylglycinamide Formyltransferase (EC 2.1.2.2), encoded by gvh:HMPREF9231_0696.
- H2O + ATP + L-Glutamine + N-Formyl-GAR -> ADP + Phosphate + L-Glutamate + H+ + 5'-Phosphoribosylformylglycinamidine in the cytosol. Phosphoribosylformylglycinamidine Synthase (EC 6.3.5.3), encoded by gvh:HMPREF9231_0694.
- 5'-Phosphoribosylformylglycinamidine + ATP <-> AIR + ADP + Phosphate + H+ in the cytosol. Phosphoribosylformylglycinamidine Cyclo-Ligase (EC 6.3.3.1), encoded by ruk:A4V00_16220 or erm:EYR00_11420 or gvh:HMPREF9231_0692 or clt:CM240_2724.
- ATP + H2CO3 + AIR -> 5-phosphoribosyl-5-carboxyaminoimidazole + ADP + Phosphate + 2 H+ in the cytosol. 5-Amino-1-(5-Phospho-D-Ribosyl)Imidazole:Carbon-Dioxide Ligase (Adp-Forming) (EC 6.3.4.18), encoded by gvg:HMPREF0421_20882.
- FAICAR -> H2O + IMP in the cytosol. IMP 1,2-hydrolase (decyclizing) (EC 2.1.2.3, 3.5.4.10), encoded by gvh:HMPREF9231_0718.
- L-Aspartate + IMP + GTP -> Adenylosuccinate + Phosphate + GDP + 2 H+ in the cytosol. ADENYLOSUCCINATE-SYNTHASE-RXN (EC 6.3.4.4), encoded by gvg:HMPREF0421_20055.
- H2O + IMP <-> Inosine + Phosphate in the cytosol. 5'-AMP nucleotidase (EC 3.1.3.5, 3.1.3.99), encoded by bih:BIP78_1623.
- H2O + Inosine <-> HYXN + beta-D-Ribofuranose in the cytosol. Inosinase (EC 3.2.2.1, 3.2.2.2), encoded by gvg:HMPREF0421_21146 or gvh:HMPREF9231_0670 or gvh:HMPREF9231_1032.
- HYXN + PRPP -> PPi + H+ + IMP in the cytosol. Hypoxanthine Phosphoribosyltransferase (EC 2.4.2.8), encoded by gvg:HMPREF0421_20441.
- H2O + NAD + IMP <-> NADH + H+ + XMP in the cytosol. IMP dehydrogenase (EC 1.1.1.205), encoded by gvg:HMPREF0421_20943 or gvh:HMPREF9231_0768.
- H2O + XMP -> Xanthosine + Phosphate in the cytosol. Xanthosine 5'-Phosphate Phosphohydrolase (EC 3.1.3.5), encoded by bih:BIP78_1623.
- H2O + Xanthosine <-> D-Ribose + XAN in the cytosol. RXN0-363 (EC 3.2.2.1, 3.2.2.8), encoded by gvg:HMPREF0421_21146 or gvh:HMPREF9231_0670 or gvh:HMPREF9231_1032.
- XAN + PRPP -> XMP + PPi + H+ in the cytosol. Xmp:Pyrophosphate Phosphoribosyltransferase (EC 2.4.2.22, 2.4.2.8), encoded by gvg:HMPREF0421_20441 or gvh:HMPREF9231_0433.
- ATP + NH3 + XMP -> PPi + AMP + 3 H+ + GMP in the cytosol. Gmp Synthetase (EC 6.3.4.1, 6.3.5.2), encoded by gvh:HMPREF9231_0973.
- ATP + H+ + GMP <-> GDP + ADP in the cytosol. Guanylate Kinase (EC 2.7.4.8), encoded by gvg:HMPREF0421_20760.
- H2O + GMP <-> Guanosine + Phosphate in the cytosol. 5'-AMP nucleotidase (EC 3.1.3.5), encoded by bih:BIP78_1623.
- H2O + Guanosine <-> Guanine + beta-D-Ribofuranose in the cytosol. Guanosine ribohydrolase (EC 3.2.2.1), encoded by gvg:HMPREF0421_21146 or gvh:HMPREF9231_0670 or gvh:HMPREF9231_1032.
- Guanine + PRPP -> GMP + PPi + H+ in the cytosol. Diphosphate 5-Phospho-Alpha-D-Ribosyltransferase (EC 2.4.2.22, 2.4.2.7, 2.4.2.8), encoded by syf:Synpcc7942_2454 or gvg:HMPREF0421_20441 or gvg:HMPREF0421_20854 or gvh:HMPREF9231_0433.
- H2O + Adenosine <-> Adenine + beta-D-Ribofuranose in the cytosol. N-Ribosyladenine Ribohydrolase (EC 3.2.2.1, 3.2.2.7), encoded by gvg:HMPREF0421_21146 or gvh:HMPREF9231_0670 or gvh:HMPREF9231_1032.
- PRPP + Adenine -> PPi + AMP + H+ in the cytosol. ADENPRIBOSYLTRAN-RXN (EC 2.4.2.7, 2.4.2.8), encoded by syf:Synpcc7942_2454 or gvg:HMPREF0421_20441 or gvg:HMPREF0421_20854.
- H2O + AMP <-> alpha-D-Ribose 5-phosphate + Adenine in the cytosol. Amp Phosphoribohydrolase (EC 3.2.2.4), encoded by prag:EKN56_03970.
- H2O + ATP + L-Glutamine + XMP -> PPi + AMP + L-Glutamate + 3 H+ + GMP in the cytosol. GMP synthase (EC 6.3.5.2), encoded by gvh:HMPREF9231_0973.
- ATP -> cAMP + PPi + H+ in the cytosol. Adenylate Cyclase, Nucleus (EC 4.6.1.1), encoded by ter:Tery_3412 or teh:GKE56_07695 or aba:Acid345_2395 or arp:NIES39_A07050.
- GTP -> cGMP + PPi + H+ in the cytosol. Guanylate Cyclase, Nucleus (EC 4.6.1.1, 4.6.1.2), encoded by ter:Tery_3412 or teh:GKE56_07695 or aba:Acid345_2395 or arp:NIES39_A07050.
- GDP + trdrd <-> H2O + dGDP + trdox in the cytosol. 2'-Deoxyguanosine 5'-diphosphate:oxidized-thioredoxin (EC 1.17.4.1), encoded by mev:Metev_0772 or gvg:HMPREF0421_21332 or gvg:HMPREF0421_21333.
- dGMP + ATP + H+ <-> dGDP + ADP in the cytosol. Dgmp Phosphotransferase (EC 2.7.4.12, 2.7.4.8), encoded by gvg:HMPREF0421_20760.
- Phosphoenolpyruvate + H+ + dGDP <-> Pyruvate + dGTP in the cytosol. dATP:pyruvate O2-phosphotransferase (EC 2.7.1.40), encoded by gvg:HMPREF0421_20976.
- GDP + Phosphoenolpyruvate + H+ <-> Pyruvate + GTP in the cytosol. GTP:pyruvate 2-O-phosphotransferase (EC 2.7.1.40), encoded by gvg:HMPREF0421_20976.
- Phosphoenolpyruvate + H+ + dADP <-> dATP + Pyruvate in the cytosol. dATP:pyruvate 2-O-phosphotransferase (EC 2.7.1.40), encoded by gvg:HMPREF0421_20976.
- dGTP + H2O -> PPi + 2 H+ + dGMP in the cytosol. 2'-Deoxyguanosine 5'-triphosphate diphosphohydrolase (EC 3.6.1.-, 3.6.1.19), encoded by cst:CLOST_0588 or gvh:HMPREF9231_1158 or hadh:FRZ61_49710.
- H2O + dGMP -> Deoxyguanosine + Phosphate in the cytosol. 2'-Deoxyguanosine 5'-monophosphate phosphohydrolase (EC 3.1.3.5), encoded by bih:BIP78_1623.
- H2O + dGTP <-> Triphosphate + Deoxyguanosine + H+ in the cytosol. dGTP triphosphohydrolase (EC 3.1.5.1), encoded by gvg:HMPREF0421_20910.
- ADP + trdrd <-> dADP + H2O + trdox in the cytosol. 2'-Deoxyadenosine 5'-diphosphate:oxidized-thioredoxin (EC 1.17.4.1), encoded by mev:Metev_0772 or gvg:HMPREF0421_21332 or gvg:HMPREF0421_21333.
- ATP + H+ + dAMP <-> ADP + dADP in the cytosol. Atp:Damp Phosphotransferase (EC 2.7.4.11, 2.7.4.3), encoded by gvg:HMPREF0421_21262.
- APS + PPi -> ATP + Sulfate in the cytosol. Sulfate Adenylyltransferase (EC 2.7.7.4), encoded by rpe:RPE_1761 or azt:TSH58p_03810 or gak:X907_0578 or pmob:HG718_01310 or abq:ABAZ39_06030.
- ATP + APS <-> 3-phosphoadenylylsulfate + ADP + H+ in the cytosol. Adenylylsulfate Kinase (EC 2.7.1.25), encoded by rpe:RPE_1761 or azt:TSH58p_03810 or gak:X907_0578 or pmob:HG718_01310 or abq:ABAZ39_06030 or cgd:CR3_0514.
- H2O + ATP -> ADP + Phosphate + H+ in the cytosol. 3.6.4.9-RXN (EC 3.6.1.15, 3.6.1.3, 3.6.1.5), encoded by cki:Calkr_2296 or cmq:B840_02390 or cben:EG339_12470.
- H2O + AMP -> Adenosine + Phosphate in the cytosol. 5'-Nucleotidase (EC 3.1.3.5), encoded by bih:BIP78_1623.
- dAMP + H2O -> Deoxyadenosine + Phosphate in the cytosol. 2'-Deoxyadenosine 5'-monophosphate phosphohydrolase (EC 3.1.3.5), encoded by bih:BIP78_1623.
- dITP + H2O -> dIMP + PPi + 2 H+ in the cytosol. 2'-Deoxyinosine-5'-triphosphate pyrophosphohydrolase (EC 3.6.1.-, 3.6.1.19), encoded by cst:CLOST_0588 or gvh:HMPREF9231_1158 or hadh:FRZ61_49710.
- H2O + GTP -> PPi + 2 H+ + GMP in the cytosol. GTP diphosphohydrolase (diphosphate-forming) (EC 3.6.1.19, 3.6.1.8), encoded by cst:CLOST_0588 or gvh:HMPREF9231_1158 or hadh:FRZ61_49710.
- ITP + H2O -> PPi + 2 H+ + IMP in the cytosol. Inosine 5'-triphosphate pyrophosphohydrolase (EC 3.6.1.-, 3.6.1.19, 3.6.1.8), encoded by cst:CLOST_0588 or gvh:HMPREF9231_1158 or hadh:FRZ61_49710.
- ATP + APS -> AppppA + Sulfate + H+ in the cytosol. APS:ATP adenylyltransferase (EC 2.7.7.53), encoded by cef:CE0265.
- H2O + AppppA <-> ATP + AMP + H+ in the cytosol. P1,P4-Bis(5'-Adenosyl)-Tetraphosphate Adenylohydrolase (EC 3.6.1.17, 3.6.1.61), encoded by pas:Pars_2202.
- ATP + ADP -> Phosphate + H+ + AppppA in the cytosol. ADP:ATP adenylyltransferase (EC 2.7.7.53), encoded by cef:CE0265.
- ATP + GTP <-> Guanosine 5'-triphosphate,3'-diphosphate + AMP + 2 H+ in the cytosol. Gtp Diphosphokinase (EC 2.7.6.5), encoded by gvh:HMPREF9231_0928 or gvg:HMPREF0421_21112.
- H2O + Guanosine 5'-triphosphate,3'-diphosphate -> Phosphate + H+ + Guanosine 3',5'-bis(diphosphate) in the cytosol. Guanosine-5'-Triphosphate,3'-Diphosphate Pyrophosphatase (EC 3.6.1.11, 3.6.1.40), encoded by gvg:HMPREF0421_20721.
- Guanosine 3',5'-bis(diphosphate) + H2O -> PPi + GDP in the cytosol. Guanosine-3',5'-bis(diphosphate) 3'-pyrophosphohydrolase (EC 3.1.7.2), encoded by gvh:HMPREF9231_0928.
- ADPribose + H2O -> AMP + 2 H+ + ribose-5-phosphate in the cytosol. Adp-Ribose Pyrophosphatase (EC 3.6.1.-, 3.6.1.13, 3.6.1.21), encoded by abf:AMK58_07700.
- 5'-Phosphoribosyl-4-carboxy-5-aminoimidazole + ATP + L-Aspartate -> ADP + Phosphate + 2 H+ + SAICAR in the cytosol. Phosphoribosylaminoimidazole-Succinocarboxamide Synthetase (EC 6.3.2.6), encoded by gvh:HMPREF9231_0695.
- H2O + L-Glutamine + PRPP -> 5-Phosphoribosylamine + PPi + L-Glutamate + H+ in the cytosol. Glutamine Ribosylpyrophosphate 5-Phosphate Amidotransferase (EC 2.4.2.14), encoded by gvg:HMPREF0421_20875.
- ATP + Glycine + 5-Phosphoribosylamine -> ADP + Phosphate + H+ + GAR in the cytosol. Phosphoribosylglycinamide Synthetase (EC 6.3.4.13), encoded by gvg:HMPREF0421_20877.
- ATP + AMP + H+ <-> 2 ADP in the cytosol. Adenylokinase (EC 2.7.4.3), encoded by gvg:HMPREF0421_21262.
- XppppX + H2O -> H+ + XMP + XTP in the cytosol. P1,P4-Bis(5'-nucleosyl)-tetraphosphate nucleotidohydrolase (EC 3.6.1.17), encoded by pas:Pars_2202.
- XTP + H2O -> PPi + 2 H+ + XMP in the cytosol. XTP pyrophosphohydrolase (EC 3.6.1.-, 3.6.1.19, 3.6.1.66), encoded by cst:CLOST_0588 or gvh:HMPREF9231_1158 or hadh:FRZ61_49710.
- GppppG + H2O -> GTP + H+ + GMP in the cytosol. Bis(5'-Nucleosyl)-Tetraphosphatase (Asymmetrical) (EC 3.6.1.17), encoded by pas:Pars_2202.
- 5'-Phosphoribosyl-4-carboxy-5-aminoimidazole -> H+ + 5-phosphoribosyl-5-carboxyaminoimidazole in the cytosol. 5-carboxyamino-1-(5-phospho-D-ribosyl)imidazole carboxymutase (EC 5.4.99.18), encoded by gvg:HMPREF0421_20883.